Pathway: Metabolic pathways - Blautia sp. SC05B48 (part 3 of 5)
KEGG pathway blab01100
Organism: Blautia sp. SC05B48 (Prokaryotes > Bacteria > Clostridia > Blautia)
Genes are placed on KEGG's reference pathway by orthology. The organism may not use every step.

Thiamine biosynthesis, prokaryotes, AIR (+ DXP/tyrosine) => TMP/TPP (module M00127, partly present)
(2) Adenylyl-[sulfur-carrier protein] <=> Thiocarboxy-[sulfur-carrier protein]. [Enzyme]-S-sulfanylcysteine + Adenylyl-[sulfur-carrier protein] + Reduced acceptor <=> AMP + Thiocarboxy-[sulfur-carrier protein] + [Enzyme]-cysteine + Acceptor (R07461, EC 2.8.1.4). Catalysed by tRNA uracil 4-sulfurtransferase: thiI (EYS05_11395).
(3) New starting compound: L-Tyrosine <=> Iminoglycine. L-Tyrosine + S-Adenosyl-L-methionine + Reduced acceptor <=> Iminoglycine + 4-Cresol + 5'-Deoxyadenosine + L-Methionine + Acceptor (R10246, EC 4.1.99.19). Catalysed by 2-iminoacetate synthase: thiH (EYS05_06525).
(4) 1-Deoxy-D-xylulose 5-phosphate + Iminoglycine + Thiocarboxy-[sulfur-carrier protein] <=> 2-[(2R,5Z)-2-Carboxy-4-methylthiazol-5(2H)-ylidene]ethyl phosphate. 1-Deoxy-D-xylulose 5-phosphate + Iminoglycine + Thiocarboxy-[sulfur-carrier protein] <=> 2-[(2R,5Z)-2-Carboxy-4-methylthiazol-5(2H)-ylidene]ethyl phosphate + Sulfur-carrier protein + 2 H2O (R10247, EC 2.8.1.10). Catalysed by thiazole synthase: EYS05_06530.
(5) 2-[(2R,5Z)-2-Carboxy-4-methylthiazol-5(2H)-ylidene]ethyl phosphate <=> 2-(2-Carboxy-4-methylthiazol-5-yl)ethyl phosphate. Reaction R09977. No gene is listed for this step.
(6) New starting compound: Aminoimidazole ribotide <=> 4-Amino-2-methyl-5-(phosphooxymethyl)pyrimidine. Aminoimidazole ribotide + S-Adenosyl-L-methionine <=> 4-Amino-2-methyl-5-(phosphooxymethyl)pyrimidine + 5'-Deoxyadenosine + L-Methionine + Formate + CO (R03472, EC 4.1.99.17). Catalysed by phosphomethylpyrimidine synthase: thiC (EYS05_08670).
(7) 4-Amino-2-methyl-5-(phosphooxymethyl)pyrimidine <=> 4-Amino-5-hydroxymethyl-2-methylpyrimidine diphosphate. Reaction R04509 (thiD), as in step 3 of module M00899.
(8) 4-Amino-5-hydroxymethyl-2-methylpyrimidine diphosphate + 2-(2-Carboxy-4-methylthiazol-5-yl)ethyl phosphate <=> Thiamin monophosphate. 4-Amino-5-hydroxymethyl-2-methylpyrimidine diphosphate + 2-(2-Carboxy-4-methylthiazol-5-yl)ethyl phosphate <=> Thiamin monophosphate + Diphosphate + CO2 (R10712, EC 2.5.1.3). Catalysed by thiamine-phosphate pyrophosphorylase: thiE.
(9) Thiamin monophosphate <=> Thiamin diphosphate. Reaction R00617. No gene is listed for this step.

Pimeloyl-ACP biosynthesis, BioC-BioH pathway, malonyl-ACP => pimeloyl-ACP (module M00572, partly present)
(1) Malonyl-[acyl-carrier protein] <=> Malonyl-[acp] methyl ester. Reaction R09543. No gene is listed for this step.
(2) Malonyl-[acp] methyl ester <=> 3-Ketoglutaryl-[acp] methyl ester. Malonyl-[acp] methyl ester + Malonyl-[acyl-carrier protein] <=> 3-Ketoglutaryl-[acp] methyl ester + CO2 + Acyl-carrier protein (R10115, EC 2.3.1.179). Catalysed by 3-oxoacyl-[acyl-carrier-protein] synthase II: fabF.
(3) 3-Ketoglutaryl-[acp] methyl ester <=> 3-Hydroxyglutaryl-[acp] methyl ester. 3-Ketoglutaryl-[acp] methyl ester + NADPH + H+ <=> 3-Hydroxyglutaryl-[acp] methyl ester + NADP+ (R10116, EC 1.1.1.100). Catalysed by 3-oxoacyl-[acyl-carrier protein] reductase: fabG, EYS05_05080, EYS05_13010.
(4) 3-Hydroxyglutaryl-[acp] methyl ester <=> Enoylglutaryl-[acp] methyl ester. 3-Hydroxyglutaryl-[acp] methyl ester <=> Enoylglutaryl-[acp] methyl ester + H2O (R10117, EC 4.2.1.59). Catalysed by 3-hydroxyacyl-[acyl-carrier-protein] dehydratase: fabZ.
(5) Enoylglutaryl-[acp] methyl ester <=> Glutaryl-[acp] methyl ester. Reaction R10118. No gene is listed for this step.
(6) Glutaryl-[acp] methyl ester <=> 3-Ketopimeloyl-[acp] methyl ester. Glutaryl-[acp] methyl ester + Malonyl-[acyl-carrier protein] <=> 3-Ketopimeloyl-[acp] methyl ester + CO2 + Acyl-carrier protein (R10119, EC 2.3.1.179). Catalysed by 3-oxoacyl-[acyl-carrier-protein] synthase II: fabF.
(7) 3-Ketopimeloyl-[acp] methyl ester <=> 3-Hydroxypimeloyl-[acp] methyl ester. 3-Ketopimeloyl-[acp] methyl ester + NADPH + H+ <=> 3-Hydroxypimeloyl-[acp] methyl ester + NADP+ (R10120, EC 1.1.1.100). Catalysed by 3-oxoacyl-[acyl-carrier protein] reductase: fabG, EYS05_05080, EYS05_13010.
(8) 3-Hydroxypimeloyl-[acp] methyl ester <=> Enoylpimeloyl-[acp] methyl ester. 3-Hydroxypimeloyl-[acp] methyl ester <=> Enoylpimeloyl-[acp] methyl ester + H2O (R10121, EC 4.2.1.59). Catalysed by 3-hydroxyacyl-[acyl-carrier-protein] dehydratase: fabZ.
(9) Enoylpimeloyl-[acp] methyl ester <=> Pimeloyl-[acyl-carrier protein] methyl ester. Reaction R10122. No gene is listed for this step.
(10) Pimeloyl-[acyl-carrier protein] methyl ester <=> Pimeloyl-[acyl-carrier protein]. Reaction R09725. No gene is listed for this step.

UDP-MurNAc biosynthesis, Fru-6P => UDP-MurNAc (module M00995, partly present)
(1) D-Fructose 6-phosphate <=> D-Glucosamine 6-phosphate. L-Glutamine + D-Fructose 6-phosphate <=> L-Glutamate + D-Glucosamine 6-phosphate (R00768, EC 2.6.1.16). Catalysed by glutamine---fructose-6-phosphate transaminase (isomerizing): glmS (EYS05_00925), glmS (EYS05_16425).
(2) D-Glucosamine 6-phosphate <=> alpha-D-Glucosamine 1-phosphate. alpha-D-Glucosamine 1-phosphate <=> D-Glucosamine 6-phosphate (R02060, EC 5.4.2.10). Catalysed by phosphoglucosamine mutase: EYS05_00930, EYS05_09235.
(3) alpha-D-Glucosamine 1-phosphate <=> N-Acetyl-alpha-D-glucosamine 1-phosphate. Acetyl-CoA + alpha-D-Glucosamine 1-phosphate <=> CoA + N-Acetyl-alpha-D-glucosamine 1-phosphate (R05332, EC 2.3.1.157). Catalysed by glucosamine-1-phosphate N-acetyltransferase: EYS05_00820.
(4) N-Acetyl-alpha-D-glucosamine 1-phosphate <=> UDP-N-acetyl-alpha-D-glucosamine. Reaction R00416. No gene is listed for this step.
(5) UDP-N-acetyl-alpha-D-glucosamine <=> UDP-N-acetyl-3-(1-carboxyvinyl)-D-glucosamine. Phosphoenolpyruvate + UDP-N-acetyl-alpha-D-glucosamine <=> UDP-N-acetyl-3-(1-carboxyvinyl)-D-glucosamine + Orthophosphate (R00660, EC 2.5.1.7). Catalysed by UDP-N-acetylglucosamine 1-carboxyvinyltransferase: EYS05_06755, murA (EYS05_09440).
(6) UDP-N-acetyl-3-(1-carboxyvinyl)-D-glucosamine <=> UDP-N-acetylmuramate. UDP-N-acetylmuramate + NAD+ <=> UDP-N-acetyl-3-(1-carboxyvinyl)-D-glucosamine + NADH + H+ (R03191, EC 1.3.1.98). Catalysed by UDP-N-acetylmuramate dehydrogenase: murB (EYS05_10545). Alternatively: UDP-N-acetylmuramate + NADP+ <=> UDP-N-acetyl-3-(1-carboxyvinyl)-D-glucosamine + NADPH + H+ (R03192, EC 1.3.1.98). Catalysed by UDP-N-acetylmuramate dehydrogenase: murB.

Guanine ribonucleotide biosynthesis, IMP => GDP,GTP (module M00050, partly present)
(1) IMP <=> Xanthosine 5'-phosphate. IMP + NAD+ + H2O <=> Xanthosine 5'-phosphate + NADH + H+ (R01130, EC 1.1.1.205). Catalysed by IMP dehydrogenase: guaB (EYS05_12125).
(2) Xanthosine 5'-phosphate <=> GMP. ATP + Xanthosine 5'-phosphate + Ammonia <=> AMP + Diphosphate + GMP (R01230, EC 6.3.5.2). Catalysed by GMP synthase (glutamine-hydrolysing): guaA (EYS05_04550). Alternatively: ATP + Xanthosine 5'-phosphate + L-Glutamine + H2O <=> AMP + Diphosphate + GMP + L-Glutamate (R01231, EC 6.3.5.2). Catalysed by GMP synthase (glutamine-hydrolysing): guaA.
(3) GMP <=> GDP. ATP + GMP <=> ADP + GDP (R00332, EC 2.7.4.8). Catalysed by guanylate kinase: EYS05_06690, EYS05_16245.
(4) GDP <=> GTP. Reaction R00330. No gene is listed for this step.

Pantothenate biosynthesis, valine/L-aspartate => pantothenate (module M00119, partly present)
(1) L-Valine <=> 3-Methyl-2-oxobutanoic acid. Reaction R01214 (EYS05_12050), as in step 5 of module M00019.
(2) 3-Methyl-2-oxobutanoic acid <=> 2-Dehydropantoate. Reaction R01226. No gene is listed for this step.
(3) 2-Dehydropantoate <=> (R)-Pantoate. (R)-Pantoate + NADP+ <=> 2-Dehydropantoate + NADPH + H+ (R02472, EC 1.1.1.169). Catalysed by 2-dehydropantoate 2-reductase: EYS05_07790.
(4) New starting compound: L-Aspartate <=> beta-Alanine. L-Aspartate <=> beta-Alanine + CO2 (R00489, EC 4.1.1.11). Catalysed by aspartate 1-decarboxylase: EYS05_08645.
(5) (R)-Pantoate + beta-Alanine <=> Pantothenate. ATP + (R)-Pantoate + beta-Alanine <=> AMP + Diphosphate + Pantothenate (R02473, EC 6.3.2.1). Catalysed by pantoate--beta-alanine ligase: EYS05_08650.

Fatty acid biosynthesis, initiation (module M00082, partly present)
(1) Acetyl-CoA <=> Malonyl-CoA. ATP + Acetyl-CoA + HCO3- <=> ADP + Orthophosphate + Malonyl-CoA (R00742, EC 6.4.1.2). Catalysed by acetyl-CoA carboxylase, biotin carboxylase subunit: EYS05_04185; acetyl-CoA carboxylase biotin carboxyl carrier protein: accB (EYS05_04195).
(2) Malonyl-CoA <=> Malonyl-[acyl-carrier protein]. Malonyl-CoA + Acyl-carrier protein <=> CoA + Malonyl-[acyl-carrier protein] (R01626, EC 2.3.1.39). Catalysed by [acyl-carrier-protein] S-malonyltransferase: fabD (EYS05_04210).
(3) From the substrate of step 1: Acetyl-CoA <=> Acetyl-[acyl-carrier protein]. Reaction R01624. No gene is listed for this step.
(4) Acetyl-[acyl-carrier protein] + Malonyl-[acyl-carrier protein] <=> Acetoacetyl-[acp]. Reaction R04355 (fabF), as in step 1 of module M00083.
Alternative to steps 3-4: Acetyl-CoA + Malonyl-[acyl-carrier protein] <=> Acetoacetyl-[acp]. Acetyl-CoA + Malonyl-[acyl-carrier protein] <=> Acetoacetyl-[acp] + CoA + CO2 (R10707, EC 2.3.1.180). Catalysed by 3-oxoacyl-[acyl-carrier-protein] synthase III: EYS05_04220.

Adenine ribonucleotide degradation, AMP => Urate (module M00958, partly present)
(1) AMP <=> IMP. Reaction R00181. No gene is listed for this step.
(2) IMP <=> Inosine. IMP + H2O <=> Inosine + Orthophosphate (R01126, EC 3.1.3.5). Catalysed by 5'-nucleotidase: EYS05_11300.
(3) From the substrate of step 1: AMP <=> Adenosine. AMP + H2O <=> Adenosine + Orthophosphate (R00183, EC 3.1.3.5). Catalysed by 5'-nucleotidase: EYS05_11300.
(4) Adenosine <=> Inosine. Adenosine + H2O <=> Inosine + Ammonia (R01560, EC 3.5.4.4). Catalysed by adenosine deaminase: add (EYS05_15465); purine-nucleoside/S-methyl-5'-thioadenosine phosphorylase / adenosine deaminase: pgeF (EYS05_16790).
(5) Inosine <=> Hypoxanthine. Inosine + Orthophosphate <=> Hypoxanthine + alpha-D-Ribose 1-phosphate (R01863, EC 2.4.2.1). Catalysed by purine-nucleoside phosphorylase: EYS05_07315; purine-nucleoside/S-methyl-5'-thioadenosine phosphorylase / adenosine deaminase: pgeF.
(6) Hypoxanthine <=> Xanthine. Reaction R01768 or R01769. No gene is listed for this step.
(7) Xanthine <=> Urate. Reaction R02103 or R02107. No gene is listed for this step.

Phenylalanine biosynthesis, chorismate => phenylpyruvate => phenylalanine (module M00024, partly present)
(1) Chorismate <=> Prephenate (R01715, EC 5.4.99.5). Catalysed by chorismate mutase: EYS05_08575; chorismate mutase / prephenate dehydratase: pheA (EYS05_00590).
(2) Prephenate <=> Phenylpyruvate. Prephenate <=> Phenylpyruvate + H2O + CO2 (R01373, EC 4.2.1.51). Catalysed by chorismate mutase / prephenate dehydratase: pheA.
(3) Phenylpyruvate <=> L-Phenylalanine. L-Phenylalanine + 2-Oxoglutarate <=> Phenylpyruvate + L-Glutamate (R00694, EC 2.6.1.1, 2.6.1.9). Catalysed by histidinol-phosphate aminotransferase: EYS05_09150; aspartate aminotransferase: EYS05_08500.

Tyrosine biosynthesis, chorismate => HPP => tyrosine (module M00025, partly present)
(1) Chorismate <=> Prephenate. Reaction R01715 (EYS05_08575, pheA), as in step 1 of module M00024.
(2) Prephenate <=> 3-(4-Hydroxyphenyl)pyruvate. Prephenate + NAD+ <=> 3-(4-Hydroxyphenyl)pyruvate + CO2 + NADH + H+ (R01728, EC 1.3.1.12). Catalysed by prephenate dehydrogenase: EYS05_16330.
(3) 3-(4-Hydroxyphenyl)pyruvate <=> L-Tyrosine. L-Tyrosine + 2-Oxoglutarate <=> 3-(4-Hydroxyphenyl)pyruvate + L-Glutamate (R00734, EC 2.6.1.1, 2.6.1.9). Catalysed by histidinol-phosphate aminotransferase: EYS05_09150; aspartate aminotransferase: EYS05_08500.

C10-C20 isoprenoid biosynthesis, bacteria (module M00364, partly present)
(1) Dimethylallyl diphosphate + Isopentenyl diphosphate <=> Geranyl diphosphate. Dimethylallyl diphosphate + Isopentenyl diphosphate <=> Diphosphate + Geranyl diphosphate (R01658, EC 2.5.1.1). Catalysed by geranylgeranyl diphosphate synthase, type II: EYS05_12675.
(2) Geranyl diphosphate + Isopentenyl diphosphate <=> trans,trans-Farnesyl diphosphate. Geranyl diphosphate + Isopentenyl diphosphate <=> Diphosphate + trans,trans-Farnesyl diphosphate (R02003, EC 2.5.1.10). Catalysed by geranylgeranyl diphosphate synthase, type II: EYS05_12675.
(3) trans,trans-Farnesyl diphosphate + Isopentenyl diphosphate <=> Geranylgeranyl diphosphate. trans,trans-Farnesyl diphosphate + Isopentenyl diphosphate <=> Diphosphate + Geranylgeranyl diphosphate (R02061, EC 2.5.1.29). Catalysed by geranylgeranyl diphosphate synthase, type II: EYS05_12675.

Adenine ribonucleotide biosynthesis, IMP => ADP,ATP (module M00049, partly present)
(1) IMP <=> N6-(1,2-Dicarboxyethyl)-AMP. GTP + IMP + L-Aspartate <=> GDP + Orthophosphate + N6-(1,2-Dicarboxyethyl)-AMP (R01135, EC 6.3.4.4). Catalysed by adenylosuccinate synthase: EYS05_11500.
(2) N6-(1,2-Dicarboxyethyl)-AMP <=> AMP. N6-(1,2-Dicarboxyethyl)-AMP <=> Fumarate + AMP (R01083, EC 4.3.2.2). Catalysed by adenylosuccinate lyase: EYS05_11495.
(3) AMP <=> ADP. ATP + AMP <=> 2 ADP (R00127, EC 2.7.4.3). Catalysed by adenylate kinase: EYS05_10680.
(4) ADP <=> ATP. Reaction R00331. No gene is listed for this step.

Pyrimidine ribonucleotide biosynthesis, UMP => UDP/UTP,CDP/CTP (module M00052, partly present)
(1) UMP <=> UDP. ATP + UMP <=> ADP + UDP (R00158, EC 2.7.4.22). Catalysed by uridylate kinase: pyrH (EYS05_17105).
(2) UDP <=> UTP. Reaction R00156. No gene is listed for this step.
(3) UTP <=> CTP. ATP + UTP + Ammonia <=> ADP + Orthophosphate + CTP (R00571, EC 6.3.4.2). Catalysed by CTP synthase: EYS05_00735. Alternatively: ATP + UTP + L-Glutamine + H2O <=> ADP + Orthophosphate + CTP + L-Glutamate (R00573, EC 6.3.4.2). Catalysed by CTP synthase: EYS05_00735.
(4) CTP <=> CDP. Reaction R00570. No gene is listed for this step.

Polyamine biosynthesis, arginine => agmatine => putrescine => spermidine (module M00133, partly present)
(1) L-Arginine <=> Agmatine. L-Arginine <=> Agmatine + CO2 (R00566, EC 4.1.1.19). Catalysed by arginine decarboxylase: EYS05_06695, EYS05_12795.
(2) Agmatine <=> Putrescine. Agmatine + H2O <=> Putrescine + Urea (R01157, EC 3.5.3.11). Catalysed by agmatinase: speB (EYS05_12805).
(3) New starting compound: S-Adenosyl-L-methionine <=> S-Adenosylmethioninamine. Reaction R00178. No gene is listed for this step.
(4) S-Adenosylmethioninamine + Putrescine <=> Spermidine. S-Adenosylmethioninamine + Putrescine <=> 5'-Methylthioadenosine + Spermidine (R01920, EC 2.5.1.16). Catalysed by spermidine synthase: speE (EYS05_12800).

NAD biosynthesis, aspartate => quinolinate => NAD (module M00115, partly present)
(1) L-Aspartate <=> Iminoaspartate. Reaction R00481 or R07410 or R07407. No gene is listed for this step.
(2) Iminoaspartate <=> Quinolinate. Quinolinate + 2 H2O + Orthophosphate <=> Iminoaspartate + Glycerone phosphate (R04292, EC 2.5.1.72). Catalysed by quinolinate synthase: nadA (EYS05_00775).
(3) Quinolinate <=> Nicotinate D-ribonucleotide. Reaction R03348. No gene is listed for this step.
(4) Nicotinate D-ribonucleotide <=> Deamino-NAD+. ATP + Nicotinate D-ribonucleotide <=> Diphosphate + Deamino-NAD+ (R03005, EC 2.7.7.18). Catalysed by nicotinate-nucleotide adenylyltransferase: EYS05_16150.
(5) Deamino-NAD+ <=> NAD+. ATP + Deamino-NAD+ + L-Glutamine + H2O <=> AMP + Diphosphate + NAD+ + L-Glutamate (R00257, EC 6.3.5.1). Catalysed by NAD+ synthase (glutamine-hydrolysing): EYS05_01450.

Isoleucine biosynthesis, pyruvate => 2-oxobutanoate (module M00535, partly present)
(1) Pyruvate <=> (R)-2-Methylmalate. Reaction R07399. No gene is listed for this step.
(2) (R)-2-Methylmalate <=> 2-Methylmaleate. (R)-2-Methylmalate <=> 2-Methylmaleate + H2O (R03896, EC 4.2.1.35). Catalysed by 3-isopropylmalate/(R)-2-methylmalate dehydratase large subunit: EYS05_14020, EYS05_14030; 3-isopropylmalate/(R)-2-methylmalate dehydratase small subunit: leuD, EYS05_14025.
(3) 2-Methylmaleate <=> D-erythro-3-Methylmalate. 2-Methylmaleate + H2O <=> D-erythro-3-Methylmalate (R03898, EC 4.2.1.35). Catalysed by 3-isopropylmalate/(R)-2-methylmalate dehydratase large subunit: EYS05_14020, EYS05_14030; 3-isopropylmalate/(R)-2-methylmalate dehydratase small subunit: leuD, EYS05_14025.
(4) D-erythro-3-Methylmalate <=> 2-Oxobutanoate. 2-Oxobutanoate + CO2 + NADH + H+ <=> D-erythro-3-Methylmalate + NAD+ (R00994, EC 1.1.1.85). Catalysed by 3-isopropylmalate dehydrogenase: leuB.

Cysteine biosynthesis, methionine => cysteine (module M00609, partly present)
(1) L-Methionine <=> S-Adenosyl-L-methionine. Orthophosphate + Diphosphate + S-Adenosyl-L-methionine <=> ATP + L-Methionine + H2O (R00177, EC 2.5.1.6). Catalysed by S-adenosylmethionine synthetase: EYS05_05590, EYS05_06710.
(2) S-Adenosyl-L-methionine <=> S-Adenosyl-L-homocysteine. Reaction R10404. No gene is listed for this step.
(3) S-Adenosyl-L-homocysteine <=> S-Ribosyl-L-homocysteine. S-Adenosyl-L-homocysteine + H2O <=> S-Ribosyl-L-homocysteine + Adenine (R00194, EC 3.2.2.9). Catalysed by adenosylhomocysteine nucleosidase: EYS05_03840.
(4) S-Ribosyl-L-homocysteine <=> L-Homocysteine. S-Ribosyl-L-homocysteine <=> (S)-4,5-Dihydroxypentane-2,3-dione + L-Homocysteine (R01291, EC 4.4.1.21). Catalysed by S-ribosylhomocysteine lyase: EYS05_14600.
(5) L-Homocysteine <=> L-Cystathionine. Reaction R10305. No gene is listed for this step.
(6) L-Cystathionine <=> L-Cysteine. Reaction R01001. No gene is listed for this step.

Pyrimidine deoxyribonucleotide biosynthesis, UDP => dTTP (module M00938, partly present)
(1) UDP <=> dUDP. Reaction R02018. No gene is listed for this step.
(2) dUDP <=> dUTP. Reaction R02331. No gene is listed for this step.
(3) dUTP <=> dUMP. dUTP + H2O <=> dUMP + Diphosphate (R02100, EC 3.6.1.23). Catalysed by dUTP diphosphatase: EYS05_00375.
(4) dUMP <=> dTMP. dUMP + 5,10-Methylenetetrahydrofolate <=> Dihydrofolate + dTMP (R02101, EC 2.1.1.45). Catalysed by thymidylate synthase: thyA (EYS05_12040).
(5) dTMP <=> dTDP. ATP + dTMP <=> ADP + dTDP (R02094, EC 2.7.4.9). Catalysed by dTMP kinase: tmk (EYS05_12245).
(6) dTDP <=> dTTP. Reaction R02093. No gene is listed for this step.

Glycogen degradation, glycogen => glucose-6P (module M00855, partly present)
(1) Starch <=> D-Glucose 1-phosphate. Starch + Orthophosphate <=> Amylose + D-Glucose 1-phosphate (R02111, EC 2.4.1.1). Catalysed by glycogen phosphorylase: EYS05_02100, EYS05_07600; 4-alpha-glucanotransferase: malQ (EYS05_05270), malQ (EYS05_12025).
(2) D-Glucose 1-phosphate <=> D-Glucose 6-phosphate (R08639, EC 5.4.2.2). Catalysed by phosphoglucomutase: EYS05_11580.

Guanine ribonucleotide degradation, GMP => Urate (module M00959, partly present)
(1) GMP <=> Guanosine. GMP + H2O <=> Guanosine + Orthophosphate (R01227, EC 3.1.3.5). Catalysed by 5'-nucleotidase: EYS05_11300.
(2) Guanosine <=> Guanine. Guanosine + Orthophosphate <=> Guanine + alpha-D-Ribose 1-phosphate (R02147, EC 2.4.2.1). Catalysed by purine-nucleoside phosphorylase: EYS05_07315; purine-nucleoside/S-methyl-5'-thioadenosine phosphorylase / adenosine deaminase: pgeF.
(3) Guanine <=> Xanthine. Reaction R01676. No gene is listed for this step.
(4) Xanthine <=> Urate. Reaction R02103 or R02107. No gene is listed for this step.

Further reactions
Fumarate <=> (S)-Malate. (S)-Malate <=> Fumarate + H2O (R01082, EC 4.2.1.2). Catalysed by fumarate hydratase subunit alpha: EYS05_14085; fumarate hydratase subunit beta: EYS05_14090.
Acetaldehyde <=> Acetyl-CoA. Acetaldehyde + CoA + NAD+ <=> Acetyl-CoA + NADH + H+ (R00228, EC 1.2.1.10). Catalysed by acetaldehyde dehydrogenase / alcohol dehydrogenase: adhE (EYS05_08505).
Propanal <=> Propanoyl-CoA. Propanal + NAD+ + CoA <=> Propanoyl-CoA + NADH + H+ (R09097, EC 1.2.1.87). Catalysed by propionaldehyde dehydrogenase: EYS05_10205.
Acetyl-CoA <=> Pyruvate. 2 Reduced ferredoxin + Acetyl-CoA + CO2 + 2 H+ <=> 2 Oxidized ferredoxin + Pyruvate + CoA (R01196, EC 1.2.7.1). Catalysed by pyruvate-ferredoxin/flavodoxin oxidoreductase: nifJ (EYS05_14405).
Acetyl-CoA <=> Pyruvate. Pyruvate + CoA + Oxidized flavodoxin <=> Acetyl-CoA + CO2 + Reduced flavodoxin (R10866, EC 1.2.8.1). Catalysed by pyruvate-ferredoxin/flavodoxin oxidoreductase: nifJ.
Pyruvate <=> Phosphoenolpyruvate. ATP + Pyruvate + Orthophosphate <=> AMP + Phosphoenolpyruvate + Diphosphate (R00206, EC 2.7.9.1). Catalysed by pyruvate, orthophosphate dikinase: EYS05_00295.
2-Oxoglutarate <=> L-Glutamate. L-Glutamate + NADP+ + H2O <=> 2-Oxoglutarate + Ammonia + NADPH + H+ (R00248, EC 1.4.1.13, 1.4.1.3, 1.4.1.4). Catalysed by glutamate dehydrogenase (NAD(P)+): EYS05_08420; glutamate dehydrogenase (NADP+): EYS05_12545; glutamate synthase (NADPH) large chain: gltB (EYS05_00730); glutamate synthase (NADPH) small chain: EYS05_00725, gltA (EYS05_14810).
D-Erythrose 4-phosphate + Glycerone phosphate <=> Sedoheptulose 1,7-bisphosphate. Sedoheptulose 1,7-bisphosphate <=> Glycerone phosphate + D-Erythrose 4-phosphate (R01829, EC 4.1.2.13). Catalysed by fructose-bisphosphate aldolase, class II: fba, EYS05_12495.
5'-Methylthioadenosine <=> 5-Methylthio-D-ribose. 5'-Methylthioadenosine + H2O <=> Adenine + 5-Methylthio-D-ribose (R01401, EC 3.2.2.9). Catalysed by adenosylhomocysteine nucleosidase: EYS05_03840.
5'-Methylthioadenosine <=> S-Methyl-5-thio-D-ribose 1-phosphate. 5'-Methylthioadenosine + Orthophosphate <=> Adenine + S-Methyl-5-thio-D-ribose 1-phosphate (R01402, EC 2.4.2.28). Catalysed by purine-nucleoside/S-methyl-5'-thioadenosine phosphorylase / adenosine deaminase: pgeF.
trans-Anhydromevalonate 5-phosphate <=> Isopentenyl phosphate. trans-Anhydromevalonate 5-phosphate <=> Isopentenyl phosphate + CO2 (R12895, EC 4.1.1.126). Catalysed by flavin prenyltransferase: EYS05_12735.
CTP + D-Ribitol 5-phosphate <=> CDP-ribitol. CTP + D-Ribitol 5-phosphate <=> Diphosphate + CDP-ribitol (R02921, EC 2.7.7.40). Catalysed by D-ribitol-5-phosphate cytidylyltransferase: EYS05_02385, EYS05_14655.
Hydroxypyruvate <=> D-Glycerate. D-Glycerate + NAD+ <=> Hydroxypyruvate + NADH + H+ (R01388, EC 1.1.1.29). Catalysed by glycerate dehydrogenase: EYS05_11680.
D-Glycerate <=> 2-Phospho-D-glycerate. D-Glycerate + ATP <=> 2-Phospho-D-glycerate + ADP (R08572, EC 2.7.1.165). Catalysed by glycerate 2-kinase: EYS05_04250.
L-Glutamate <=> L-Glutamyl-tRNA(Glu). tRNA(Glu) + L-Glutamate + ATP <=> L-Glutamyl-tRNA(Glu) + Diphosphate + AMP (R05578, EC 6.1.1.17). Catalysed by glutamyl-tRNA synthetase: EYS05_12590.
2-Phosphoglycolate <=> Glycolate. 2-Phosphoglycolate + H2O <=> Glycolate + Orthophosphate (R01334, EC 3.1.3.18). Catalysed by phosphoglycolate phosphatase: EYS05_00110, EYS05_11135, EYS05_13840, EYS05_13915.
Uridine <=> alpha-D-Ribose 1-phosphate. Uridine + Orthophosphate <=> Uracil + alpha-D-Ribose 1-phosphate (R01876, EC 2.4.2.3). Catalysed by uridine phosphorylase: udp (EYS05_11965).
D-Ribulose 1-phosphate <=> Glycerone phosphate. D-Ribulose 1-phosphate <=> Glycerone phosphate + Glycolaldehyde (R12696, EC 4.1.2.17). Catalysed by L-fuculose-phosphate aldolase: EYS05_10200.
4-Hydroxy-3-polyprenylbenzoate <=> 2-Polyprenylphenol. 2-Polyprenylphenol + CO2 <=> 4-Hydroxy-3-polyprenylbenzoate (R04985, EC 4.1.1.98). Catalysed by flavin prenyltransferase: EYS05_12735.
UDP-glucose <=> UDP-glucuronate. UDP-glucose + H2O + 2 NAD+ <=> UDP-glucuronate + 2 NADH + 2 H+ (R00286, EC 1.1.1.22). Catalysed by UDPglucose 6-dehydrogenase: EYS05_00955.
D-Glucuronate <=> L-Gulonate. L-Gulonate + NADP+ <=> D-Glucuronate + NADPH + H+ (R01481, EC 1.1.1.2). Catalysed by alcohol dehydrogenase (NADP+): EYS05_02270.
Xylitol <=> D-Xylulose. Xylitol + NAD+ <=> D-Xylulose + NADH + H+ (R01896, EC 1.1.1.14). Catalysed by L-iditol 2-dehydrogenase: EYS05_02280, EYS05_08735, EYS05_09585, EYS05_10210.
D-Xylulose <=> D-Xylulose 5-phosphate. ATP + D-Xylulose <=> ADP + D-Xylulose 5-phosphate (R01639, EC 2.7.1.17). Catalysed by xylulokinase: xylB (EYS05_02285), xylB (EYS05_03350).
Oxaloacetate + Propanoyl-CoA <=> 2-Methylcitrate. 2-Methylcitrate + CoA <=> Propanoyl-CoA + Oxaloacetate + H2O (R00931, EC 2.3.3.5). Catalysed by 2-methylcitrate synthase: EYS05_12555, EYS05_16040.
L-Leucine <=> 4-Methyl-2-oxopentanoate. L-Leucine + 2-Oxoglutarate <=> 4-Methyl-2-oxopentanoate + L-Glutamate (R01090, EC 2.6.1.42). Catalysed by branched-chain amino acid aminotransferase: EYS05_12050.
Oxaloacetate <=> L-Aspartate. L-Aspartate + 2-Oxoglutarate <=> Oxaloacetate + L-Glutamate (R00355, EC 2.6.1.1). Catalysed by aspartate aminotransferase: EYS05_08500.
Pyruvate <=> L-Alanine. L-Alanine + 2-Oxoglutarate <=> Pyruvate + L-Glutamate (R00258, EC 2.6.1.2). Catalysed by alanine-synthesizing transaminase: EYS05_12550.
Coenzyme M 7-mercaptoheptanoylthreonine-phosphate heterodisulfide <=> Coenzyme B + Coenzyme M. Coenzyme B + Coenzyme M + 2 Oxidized ferredoxin <=> Coenzyme M 7-mercaptoheptanoylthreonine-phosphate heterodisulfide + 2 Reduced ferredoxin + 2 H+ (R11931, EC 1.8.7.3). Catalysed by heterodisulfide reductase subunit A2: EYS05_14050; heterodisulfide reductase subunit B2: EYS05_14040; heterodisulfide reductase subunit C2: EYS05_14045.
Coenzyme M 7-mercaptoheptanoylthreonine-phosphate heterodisulfide <=> Coenzyme B + Coenzyme M. Coenzyme B + Coenzyme M + 2 Coenzyme F420 + 2 Reduced ferredoxin + 2 H+ <=> Coenzyme M 7-mercaptoheptanoylthreonine-phosphate heterodisulfide + 2 Reduced coenzyme F420 + 2 Oxidized ferredoxin (R11928, EC 1.8.98.4). Catalysed by heterodisulfide reductase subunit A2: EYS05_14050; heterodisulfide reductase subunit B2: EYS05_14040; heterodisulfide reductase subunit C2: EYS05_14045.
Coenzyme M 7-mercaptoheptanoylthreonine-phosphate heterodisulfide <=> Coenzyme B + Coenzyme M. Coenzyme B + Coenzyme M + 2 Reduced ferredoxin + 2 H+ <=> Coenzyme M 7-mercaptoheptanoylthreonine-phosphate heterodisulfide + 2 Oxidized ferredoxin + 2 Hydrogen (R11943, EC 1.8.98.5). Catalysed by heterodisulfide reductase subunit A2: EYS05_14050; heterodisulfide reductase subunit B2: EYS05_14040; heterodisulfide reductase subunit C2: EYS05_14045; F420-non-reducing hydrogenase iron-sulfur subunit: EYS05_14055.
Coenzyme M 7-mercaptoheptanoylthreonine-phosphate heterodisulfide <=> Coenzyme B + Coenzyme M. Coenzyme B + Coenzyme M + 2 Reduced ferredoxin + 2 CO2 + 2 H+ <=> Coenzyme M 7-mercaptoheptanoylthreonine-phosphate heterodisulfide + 2 Oxidized ferredoxin + 2 Formate (R11944, EC 1.8.98.6). Catalysed by heterodisulfide reductase subunit A2: EYS05_14050; heterodisulfide reductase subunit B2: EYS05_14040; heterodisulfide reductase subunit C2: EYS05_14045; F420-non-reducing hydrogenase iron-sulfur subunit: EYS05_14055.
Anthraniloyl-CoA <=> 2-Methylquinolin-4-ol. Anthraniloyl-CoA + 2 Malonyl-CoA <=> 2-Methylquinolin-4-ol + 3 CO2 + 3 CoA (R12049, EC 2.3.1.-). Catalysed by acyl carrier protein: acpP (EYS05_12585), EYS05_16450.
Indoleglycerol phosphate <=> Indole. Indoleglycerol phosphate <=> Indole + D-Glyceraldehyde 3-phosphate (R02340, EC 4.2.1.20). Catalysed by tryptophan synthase alpha chain: EYS05_02140; tryptophan synthase beta chain: trpB.
Nitrogen <=> Ammonia. 16 ATP + Nitrogen + 8 Reduced ferredoxin + 8 H+ + 16 H2O <=> 16 Orthophosphate + 16 ADP + 8 Oxidized ferredoxin + 2 Ammonia + Hydrogen (R05185, EC 1.18.6.1). Catalysed by nitrogenase iron protein NifH: EYS05_10025, EYS05_10065.
L-2-Amino-6-oxoheptanedioate <=> meso-2,6-Diaminoheptanedioate. meso-2,6-Diaminoheptanedioate + NADP+ + H2O <=> L-2-Amino-6-oxoheptanedioate + Ammonia + NADPH + H+ (R02755, EC 1.4.1.16). Catalysed by diaminopimelate dehydrogenase: EYS05_10165.
Acetyl-CoA <=> 5-Methyl-5,6,7,8-tetrahydromethanopterin. Acetyl-CoA + 5,6,7,8-Tetrahydromethanopterin <=> CoA + 5-Methyl-5,6,7,8-tetrahydromethanopterin + CO (R09096). Catalysed by acetyl-CoA decarbonylase/synthase, CODH/ACS complex subunit delta: EYS05_16720; acetyl-CoA decarbonylase/synthase, CODH/ACS complex subunit gamma: EYS05_16715.
2-Oxo-3-hydroxy-4-phosphobutanoate <=> O-Phospho-4-hydroxy-L-threonine. O-Phospho-4-hydroxy-L-threonine + 2-Oxoglutarate <=> 2-Oxo-3-hydroxy-4-phosphobutanoate + L-Glutamate (R05085, EC 2.6.1.52). Catalysed by phosphoserine aminotransferase: serC.
Thiamin monophosphate <=> Thiamine. Thiamin monophosphate + H2O <=> Thiamine + Orthophosphate (R02135, EC 3.1.3.100). Catalysed by ribosome biogenesis GTPase / thiamine phosphate phosphatase: rsgA (EYS05_09365).
Thiamine <=> Thiamin diphosphate. ATP + Thiamine <=> AMP + Thiamin diphosphate (R00619, EC 2.7.6.2). Catalysed by thiamine pyrophosphokinase: EYS05_09375.
2-trans,6-trans-Farnesal <=> Farnesoic acid. 2-trans,6-trans-Farnesal + NAD+ + H2O <=> Farnesoic acid + NADH + H+ (R08146, EC 1.2.1.3). Catalysed by aldehyde dehydrogenase (NAD+): EYS05_02130.
Dethiobiotin <=> Biotin. Dethiobiotin + Sulfur donor + 2 S-Adenosyl-L-methionine + 2 e- + 2 H+ <=> Biotin + 2 L-Methionine + 2 5'-Deoxyadenosine (R01078, EC 2.8.1.6). Catalysed by biotin synthase: bioB (EYS05_01900), hydE (EYS05_03545).
Starch <=> Maltodextrin. Starch + n H2O <=> (n+1) Maltodextrin (R11261, EC 3.2.1.68). Catalysed by isoamylase: EYS05_00360, EYS05_12510.
L-Threonine <=> 2-Oxobutanoate. L-Threonine <=> 2-Oxobutanoate + Ammonia (R00996, EC 4.3.1.19). Catalysed by threonine dehydratase: EYS05_16430.
(Gal)1 (GlcNAc)2 (S)1 <=> (Gal)1 (GlcNAc)1 (S)1. G13074 + H2O <=> G01391 + N-Acetyl-D-glucosamine (R07809, EC 3.2.1.52). Catalysed by hexosaminidase: EYS05_15580.
(Gal)1 (GlcNAc)2 (S)2 <=> (Gal)1 (GlcNAc)1 (S)1. G13073 + H2O <=> G01391 + N-Acetyl-D-glucosamine 6-sulfate (R07810, EC 3.2.1.52). Catalysed by hexosaminidase: EYS05_15580.
7,8-Dihydroneopterin 3'-triphosphate <=> 6-Pyruvoyltetrahydropterin. 7,8-Dihydroneopterin 3'-triphosphate <=> 6-Pyruvoyltetrahydropterin + Triphosphate (R04286, EC 4.2.3.12). Catalysed by 6-pyruvoyltetrahydropterin/6-carboxytetrahydropterin synthase: queD.
Ammonia <=> L-Glutamine. ATP + L-Glutamate + Ammonia <=> ADP + Orthophosphate + L-Glutamine (R00253, EC 6.3.1.2). Catalysed by glutamine synthetase: glnA (EYS05_00720), EYS05_00750, EYS05_10825.
(2R)-3-Sulfolactate <=> 3-Sulfopyruvate. (2R)-3-Sulfolactate + NAD+ <=> 3-Sulfopyruvate + NADH + H+ (R07136, EC 1.1.1.337). Catalysed by L-2-hydroxycarboxylate dehydrogenase (NAD+): EYS05_03090.
D-Fructuronate <=> D-Mannonate. D-Mannonate + NAD+ <=> D-Fructuronate + NADH + H+ (R02454, EC 1.1.1.57). Catalysed by fructuronate reductase: EYS05_09095, EYS05_17250.
3-Oxopropanoate <=> Acetyl-CoA. 3-Oxopropanoate + CoA + NAD+ <=> Acetyl-CoA + CO2 + NADH + H+ (R00705, EC 1.2.1.18, 1.2.1.27). Catalysed by malonate-semialdehyde dehydrogenase (acetylating) / methylmalonate-semialdehyde dehydrogenase: EYS05_07440.
3-Oxopropanoate <=> Acetyl-CoA. 3-Oxopropanoate + CoA + NADP+ <=> Acetyl-CoA + CO2 + NADPH + H+ (R00706, EC 1.2.1.18). Catalysed by malonate-semialdehyde dehydrogenase (acetylating) / methylmalonate-semialdehyde dehydrogenase: EYS05_07440.
L-Ribulose 5-phosphate <=> D-Xylulose 5-phosphate (R05850, EC 5.1.3.4). Catalysed by L-ribulose-5-phosphate 4-epimerase: EYS05_06305.
GTP <=> (8S)-3',8-Cyclo-7,8-dihydroguanosine 5'-triphosphate. GTP + S-Adenosyl-L-methionine + Reduced acceptor <=> (8S)-3',8-Cyclo-7,8-dihydroguanosine 5'-triphosphate + 5'-Deoxyadenosine + L-Methionine + Acceptor (R09394, EC 4.1.99.22). Catalysed by GTP 3',8-cyclase: moaA (EYS05_07675).
(8S)-3',8-Cyclo-7,8-dihydroguanosine 5'-triphosphate <=> Precursor Z. (8S)-3',8-Cyclo-7,8-dihydroguanosine 5'-triphosphate + H2O <=> Precursor Z + Diphosphate (R11372, EC 4.6.1.17). Catalysed by cyclic pyranopterin monophosphate synthase: moaC (EYS05_07670).
Molybdopterin <=> Adenylated molybdopterin. ATP + Molybdopterin <=> Diphosphate + Adenylated molybdopterin (R09726, EC 2.7.7.75). Catalysed by molybdopterin adenylyltransferase: EYS05_07680.
L-Serine <=> Pyruvate. L-Serine <=> Pyruvate + Ammonia (R00220, EC 4.3.1.17, 4.3.1.19). Catalysed by L-serine dehydratase: sdaAB (EYS05_02075), sdaAA (EYS05_02080); threonine dehydratase: EYS05_16430.
3-Aminopropanal <=> beta-Alanine. 3-Aminopropanal + NAD+ + H2O <=> beta-Alanine + NADH + H+ (R00904, EC 1.2.1.3). Catalysed by aldehyde dehydrogenase (NAD+): EYS05_02130.
S-Adenosyl-L-methionine <=> S-Adenosyl-L-homocysteine. S-Adenosyl-L-methionine + DNA cytosine <=> S-Adenosyl-L-homocysteine + 5-Methylcytosine in DNA (R04858, EC 2.1.1.37). Catalysed by DNA (cytosine-5)-methyltransferase 1: dcm (EYS05_05615), EYS05_12305.
N4-Acetylaminobutanal <=> 4-Acetamidobutanoate. N4-Acetylaminobutanal + NAD+ + H2O <=> 4-Acetamidobutanoate + NADH + H+ (R05050, EC 1.2.1.3). Catalysed by aldehyde dehydrogenase (NAD+): EYS05_02130.
Sulfate <=> Adenylyl sulfate. ATP + Sulfate <=> Diphosphate + Adenylyl sulfate (R00529, EC 2.7.7.4). Catalysed by sulfate adenylyltransferase subunit 1: EYS05_06465; sulfate adenylyltransferase subunit 2: cysD (EYS05_06470).
Sulfite <=> Hydrogen sulfide. Hydrogen sulfide + 3 NADP+ + 3 H2O <=> Sulfite + 3 NADPH + 3 H+ (R00858, EC 1.8.1.2). Catalysed by anaerobic sulfite reductase subunit C: asrC (EYS05_07395); anaerobic sulfite reductase subunit A: asrA (EYS05_07385); anaerobic sulfite reductase subunit B: asrB (EYS05_07390).
Adenylyl sulfate <=> Sulfite. AMP + Sulfite + FAD <=> Adenylyl sulfate + FADH2 (R08553, EC 1.8.99.2). Catalysed by adenylylsulfate reductase, subunit A: EYS05_06480; adenylylsulfate reductase, subunit B: EYS05_06475.
1-Acyl-sn-glycerol 3-phosphate <=> Phosphatidate. Phosphatidate + CoA <=> 1-Acyl-sn-glycerol 3-phosphate + Acyl-CoA (R02241, EC 2.3.1.51). Catalysed by 1-acyl-sn-glycerol-3-phosphate acyltransferase: EYS05_04845, EYS05_06645.
2,5-Dioxopentanoate <=> 2-Oxoglutarate. 2,5-Dioxopentanoate + NADP+ + H2O <=> 2-Oxoglutarate + NADPH + H+ (R00264, EC 1.2.1.3). Catalysed by aldehyde dehydrogenase (NAD+): EYS05_02130.
(S)-1-Pyrroline-5-carboxylate <=> L-Proline. L-Proline + NAD+ <=> (S)-1-Pyrroline-5-carboxylate + NADH + H+ (R01248, EC 1.5.1.2). Catalysed by pyrroline-5-carboxylate reductase: proC.
